One subsystem of blankName (saracardoso/Metabolic_Models), a genome-scale metabolic model of Homo sapiens: 39 reactions and 38 genes.

1. MAR02368, EC 1.14.19.3
   H+ + linoleoyl-CoA + NADPH + O2 → gamma-linolenoyl-CoA + 2 H2O + NADP+  (cytosol)
   Genes: FADS2 or FADS1 or FADS3
   KEGG R03814; MetaNetX MNXR108447 Closed in the default model.

2. MAR02371, EC 2.3.1.199
   gamma-linolenoyl-CoA + H+ + malonyl-CoA → 3-oxo-dihomo-gamma-linolenoyl-CoA + CO2 + CoA  (cytosol)
   Genes: ELOVL5 or ELOVL1 or ELOVL4 or ELOVL3 or ELOVL7 or ELOVL6 or ELOVL2
   Evidence: PMID 10970790, 10970790
   MetaNetX MNXR103788

3. MAR02374
   3-oxo-dihomo-gamma-linolenoyl-CoA + H+ + NADPH → 3(S)-hydroxy-dihomo-gamma-linolenoyl-CoA + NADP+  (cytosol)

4. MAR02376
   3(S)-hydroxy-dihomo-gamma-linolenoyl-CoA → H2O + trans-2-cis,cis,cis-8,11,14-eicosatetraenoyl-CoA  (cytosol)

5. MAR02378, EC 1.3.1.93
   H+ + NADPH + trans-2-cis,cis,cis-8,11,14-eicosatetraenoyl-CoA → dihomo-gamma-linolenoyl-CoA + NADP+  (cytosol)
   Genes: TECR or TECRL
   Evidence: PMID 10970790, 10970790
   MetaNetX MNXR103789

6. MAR02380, EC 1.14.19.-
   dihomo-gamma-linolenoyl-CoA + H+ + NADPH + O2 → arachidonyl-CoA + 2 H2O + NADP+  (cytosol)
   Genes: FADS2 or FADS1 or FADS3 Closed in the default model.

7. MAR02383, EC 2.3.1.199
   arachidonyl-CoA + H+ + malonyl-CoA → 3-oxo-docosa-7,10,13,16-all-cis-tetraenoyl-CoA + CO2 + CoA  (cytosol)
   Genes: ELOVL5 or ELOVL1 or ELOVL4 or ELOVL3 or ELOVL7 or ELOVL6 or ELOVL2
   Evidence: PMID 10970790, 10970790
   MetaNetX MNXR103807, MNXR119827 Closed in the default model.

8. MAR02387, EC 1.1.1.330
   3-oxo-docosa-7,10,13,16-all-cis-tetraenoyl-CoA + H+ + NADPH → 3(S)-hydroxy-docosa-7,10,13,16-all-cis-tetraenoyl-CoA + NADP+  (cytosol)
   Genes: HSD17B12
   Evidence: PMID 10970790, 10970790
   MetaNetX MNXR103808 Closed in the default model.

9. MAR02389, EC 4.2.1.134
   3(S)-hydroxy-docosa-7,10,13,16-all-cis-tetraenoyl-CoA → (2E,7Z,10Z,13Z,16Z)-docosapentaenoyl-CoA + H2O  (cytosol)
   Genes: HACD3 or HIGD2A or HACD1 or HACD4 or HACD2
   Evidence: PMID 10970790, 10970790
   MetaNetX MNXR103809 Closed in the default model.

10. MAR02391
   (2E,7Z,10Z,13Z,16Z)-docosapentaenoyl-CoA + H+ + NADPH → (7Z,10Z,13Z,16Z)-docosatetraenoyl-CoA + NADP+  (cytosol)
   Rhea 39332, 39331 Closed in the default model.

11. MAR02393
   (7Z,10Z,13Z,16Z)-docosatetraenoyl-CoA + H+ + NADPH + O2 → (4Z,7Z,10Z,13Z,16Z)-docosapentaenoyl-CoA + 2 H2O + NADP+  (cytosol)

12. MAR02395, EC 2.3.1.199
   (7Z,10Z,13Z,16Z)-docosatetraenoyl-CoA + H+ + malonyl-CoA → 3-oxo-tetracosa-9,12,15,18-all-cis-tetraenoyl-CoA + CO2 + CoA  (cytosol)
   Genes: ELOVL5 or ELOVL1 or ELOVL4 or ELOVL3 or ELOVL7 or ELOVL6 or ELOVL2

13. MAR02397, EC 1.1.1.330
   3-oxo-tetracosa-9,12,15,18-all-cis-tetraenoyl-CoA + H+ + NADPH → 3(S)-hydroxy-tetracosa-12,15,18,21-all-cis-tetraenoyl-CoA + NADP+  (cytosol)
   Genes: HSD17B12
   Evidence: PMID 10970790, 10970790
   MetaNetX MNXR103810

14. MAR02399, EC 4.2.1.134
   3(S)-hydroxy-tetracosa-12,15,18,21-all-cis-tetraenoyl-CoA → 2-trans-9,12,15,18-all-cis-tetracosapentaenoyl-CoA + H2O  (cytosol)
   Genes: HACD3 or HIGD2A or HACD1 or HACD4 or HACD2
   Evidence: PMID 10970790, 10970790
   MetaNetX MNXR103811

15. MAR02401, EC 1.3.1.93
   2-trans-9,12,15,18-all-cis-tetracosapentaenoyl-CoA + H+ + NADPH → (9Z,12Z,15Z,18Z)-tetracosatetraenoyl-CoA + NADP+  (cytosol)
   Genes: TECR or TECRL
   Evidence: PMID 10970790, 10970790
   MetaNetX MNXR103806

16. MAR02403
   (9Z,12Z,15Z,18Z)-tetracosatetraenoyl-CoA + H+ + NADPH + O2 → (6Z,9Z,12Z,15Z,18Z)-tetracosapentaenoyl-CoA + 2 H2O + NADP+  (cytosol) Closed in the default model.

17. MAR02415, EC 2.3.1.199
   dihomo-gamma-linolenoyl-CoA + H+ + malonyl-CoA → 3-oxo-docosa-cis,cis,cis-10,13,16-trienoyl-CoA + CO2 + CoA  (cytosol)
   Genes: ELOVL5 or ELOVL1 or ELOVL4 or ELOVL3 or ELOVL7 or ELOVL6 or ELOVL2
   Evidence: PMID 10970790, 10970790
   MetaNetX MNXR103816

18. MAR02417, EC 1.1.1.330
   3-oxo-docosa-cis,cis,cis-10,13,16-trienoyl-CoA + H+ + NADPH → 3(S)-hydroxy-10,13,16-all-cis-docosatrienoyl-CoA + NADP+  (cytosol)
   Genes: HSD17B12
   Evidence: PMID 10970790, 10970790
   MetaNetX MNXR103817

19. MAR02419, EC 4.2.1.134
   3(S)-hydroxy-10,13,16-all-cis-docosatrienoyl-CoA → H2O + trans,cis,cis,cis-2,10,13,16-docosatetraenoyl-CoA  (cytosol)
   Genes: HACD3 or HIGD2A or HACD1 or HACD4 or HACD2
   Evidence: PMID 10970790, 10970790
   MetaNetX MNXR103818

20. MAR02421, EC 1.3.1.93
   H+ + NADPH + trans,cis,cis,cis-2,10,13,16-docosatetraenoyl-CoA → 10,13,16-docosatrienoyl-CoA + NADP+  (cytosol)
   Genes: TECR or TECRL
   Evidence: PMID 10970790, 10970790
   MetaNetX MNXR103819

21. MAR02408, EC 1.3.3.6
   (6Z,9Z,12Z,15Z,18Z)-tetracosapentaenoyl-CoA + O2 → H2O2 + trans-2-all-cis-6,9,12,15,18-tetracosahexaenoyl-CoA  (peroxisome)
   Genes: ACOX3 or ACOX1
   Evidence: PMID 11734209, 11734209

22. MAR02409, EC 4.2.1.17
   H2O + trans-2-all-cis-6,9,12,15,18-tetracosahexaenoyl-CoA → 3(S)-hydroxy-tetracosa-6,9,12,15,18-all-cis-pentaenoyl-CoA  (peroxisome)
   Genes: HADHA and EHHADH and ECI1 and ECI2
   Evidence: PMID 11734209, 11734209

23. MAR02410, EC 1.1.1.35, 1.1.1.211
   3(S)-hydroxy-tetracosa-6,9,12,15,18-all-cis-pentaenoyl-CoA + NAD+ → 3-oxo-all-cis-6,9,12,15,18-tetracosapentaenoyl-CoA + H+ + NADH  (peroxisome)
   Genes: ACAA1 and EHHADH and HSD17B4
   Evidence: PMID 11734209, 11734209

24. MAR02411, EC 2.3.1.16
   3-oxo-all-cis-6,9,12,15,18-tetracosapentaenoyl-CoA + CoA → (4Z,7Z,10Z,13Z,16Z)-docosapentaenoyl-CoA + acetyl-CoA  (peroxisome)
   Genes: ACAA1 and MYO5B
   Evidence: PMID 11734209, 11734209
   KEGG R07953

25. MAR02423, EC 2.3.1.199
   H+ + linoleoyl-CoA + malonyl-CoA → 3-oxoeicosa-cis,cis-11,14-dienoyl-CoA + CO2 + CoA  (cytosol)
   Genes: ELOVL5 or ELOVL1 or ELOVL4 or ELOVL3 or ELOVL7 or ELOVL6 or ELOVL2
   Evidence: PMID 10970790, 10970790
   MetaNetX MNXR103812

26. MAR02426, EC 1.1.1.330
   3-oxoeicosa-cis,cis-11,14-dienoyl-CoA + H+ + NADPH → (3S)-hydroxy-eicosa-cis,cis-11,14-dienoyl-CoA + NADP+  (cytosol)
   Genes: HSD17B12
   Evidence: PMID 10970790, 10970790
   MetaNetX MNXR103813

27. MAR02428, EC 4.2.1.134
   (3S)-hydroxy-eicosa-cis,cis-11,14-dienoyl-CoA → H2O + trans,cis,cis-2,11,14-eicosatrienoyl-CoA  (cytosol)
   Genes: HACD3 or HIGD2A or HACD1 or HACD4 or HACD2
   Evidence: PMID 10970790, 10970790
   MetaNetX MNXR103814

28. MAR02430, EC 1.3.1.93
   H+ + NADPH + trans,cis,cis-2,11,14-eicosatrienoyl-CoA → (11Z,14Z)-eicosadienoyl-CoA + NADP+  (cytosol)
   Genes: TECR or TECRL
   Evidence: PMID 10970790, 10970790
   MetaNetX MNXR103815

29. MAR02433, EC 2.3.1.199
   (11Z,14Z)-eicosadienoyl-CoA + H+ + malonyl-CoA → 3-oxodocasa-cis,cis-13,16-dienoyl-CoA + CO2 + CoA  (cytosol)
   Genes: ELOVL5 or ELOVL1 or ELOVL4 or ELOVL3 or ELOVL7 or ELOVL6 or ELOVL2
   Evidence: PMID 10970790, 10970790
   MetaNetX MNXR103812

30. MAR02434, EC 1.1.1.330
   3-oxodocasa-cis,cis-13,16-dienoyl-CoA + H+ + NADPH → (3S)-hydroxy-docasa-cis,cis-13,16-dienoyl-CoA + NADP+  (cytosol)
   Genes: HSD17B12
   Evidence: PMID 10970790, 10970790
   MetaNetX MNXR103813

31. MAR02435, EC 4.2.1.134
   (3S)-hydroxy-docasa-cis,cis-13,16-dienoyl-CoA → H2O + trans,cis,cis-2,13,16-docasatrienoyl-CoA  (cytosol)
   Genes: HACD3 or HIGD2A or HACD1 or HACD4 or HACD2
   Evidence: PMID 10970790, 10970790
   MetaNetX MNXR103814

32. MAR02436, EC 1.3.1.93
   H+ + NADPH + trans,cis,cis-2,13,16-docasatrienoyl-CoA → (13Z,16Z)-docosadienoyl-CoA + NADP+  (cytosol)
   Genes: TECR or TECRL
   Evidence: PMID 10970790, 10970790
   MetaNetX MNXR103815

33. MAR03452, EC 1.3.8.7, 1.3.8.8, 1.3.8.9, 1.3.99.-
   FAD + gamma-linolenoyl-CoA → (2E,6Z,9Z,12Z)-octadecatetraenoyl-CoA + FADH2  (mitochondria)
   Genes: ACADVL or ACADL or ACADM or ACAD9
   Evidence: PMID 10407780, 7775433

34. MAR03453, EC 4.2.1.17
   (2E,6Z,9Z,12Z)-octadecatetraenoyl-CoA + H2O → 3(S)-hydroxy-(6Z,9Z,12Z)-octadecatrienoyl-CoA  (mitochondria)
   Genes: HADHA and EHHADH and ECHS1
   Evidence: PMID 10407780, 7775433

35. MAR03454, EC 1.1.1.35, 1.1.1.211
   3(S)-hydroxy-(6Z,9Z,12Z)-octadecatrienoyl-CoA + NAD+ ⇌ 3-oxo-(6Z,9Z,12Z)-octadecatrienoyl-CoA + H+ + NADH  (mitochondria)
   Genes: HSD17B10 and HADHA and HADH
   Evidence: PMID 10407780, 7775433

36. MAR03455, EC 2.3.1.16, 1.1.1.211
   (4Z,7Z,10Z)-hexadecatrienoyl-CoA + acetyl-CoA ⇌ 3-oxo-(6Z,9Z,12Z)-octadecatrienoyl-CoA + CoA  (mitochondria)
   Genes: HADHA and HADHB and ACAA2
   Evidence: PMID 10407780, 7775433

37. MAR03456, EC 1.3.8.7, 1.3.8.8, 1.3.8.9, 1.3.99.-
   (4Z,7Z,10Z)-hexadecatrienoyl-CoA + O2 → (2E,4Z,7Z,10Z)-hexadecatetraenoyl-CoA + H2O2  (mitochondria)
   Genes: ACADVL or ACADL or ACADM or ACAD9
   Evidence: PMID 10407780, 7775433

38. MAR03457, EC 1.3.1.34
   (2E,4Z,7Z,10Z)-hexadecatetraenoyl-CoA + H+ + NADPH ⇌ (3Z,7Z,10Z)-hexadecatrienoyl-CoA + NADP+  (mitochondria)
   Genes: DECR1 or DECR2
   Evidence: PMID 10407780, 7775433

39. MAR03458, EC 5.3.3.8
   (3Z,7Z,10Z)-hexadecatrienoyl-CoA → trans,cis,cis-2,7,10-hexadecatrienoyl-CoA  (mitochondria)
   Genes: ECI1 or ECI2
   Evidence: PMID 10407780, 7775433

Subsystem: Omega-6 fatty acid metabolism